One subsystem of ST32125_grampos_2022gapclosed (jeremymchacon/comets_protocols), a genome-scale metabolic model of an organism or community that the file does not name: 146 reactions and 162 genes.
The model file names no subsystems; reactions are grouped by the subsystem or pathway that their identifiers have in BiGG, VMH, KEGG or MetaCyc, so a group may be only a fragment of its pathway.

1. 4-amino-4-deoxychorismate synthase, EC 2.6.1.85
   Chorismate + L-Glutamine => 4-amino-4-deoxychorismate + L-Glutamate  (cytosol)
   Genes: G_ST2767728988 or ST2767729682 or (G_ST2767727117 and ST2767729682) or (G_ST2767728988 and ST2767729682)

2. 4-aminobenzoate synthase, EC 4.1.3.38
   4-amino-4-deoxychorismate => 4-Aminobenzoate + H+ + Pyruvate  (cytosol)
   Genes: G_ST2767729682 or ST2767730227

3. Dihydropteroate synthase, EC 2.5.1.15
   4-Aminobenzoate + 6-hydroxymethyl-dihydropterin pyrophosphate => Dihydropteroate + Diphosphate  (cytosol)
   Genes: G_ST2767725958 or ST2767726749

4. Dihydrofolate synthase, EC 6.3.2.17
   ATP + Dihydropteroate + L-Glutamate => ADP + 7,8-Dihydrofolate + H+ + Phosphate  (cytosol)
   Genes: ST2767728456

5. Dihydrofolate reductase, EC 1.5.1.3
   7,8-Dihydrofolate + H+ + NADPH <=> NADP+ + 5,6,7,8-Tetrahydrofolate  (cytosol)

6. 1-deoxy-D-xylulose 5-phosphate synthase, EC 2.2.1.7
   Glyceraldehyde 3-phosphate + H+ + Pyruvate => CO2 + 1-deoxy-D-xylulose 5-phosphate  (cytosol)
   Genes: ST2767724945

7. 1-deoxy-D-xylulose reductoisomerase, EC 1.1.1.267
   1-deoxy-D-xylulose 5-phosphate + H+ + NADPH => 2-C-methyl-D-erythritol 4-phosphate + NADP+  (cytosol)
   Genes: ST2767725317

8. 2-C-methyl-D-erythritol 4-phosphate cytidylyltransferase, EC 2.7.7.60
   2-C-methyl-D-erythritol 4-phosphate + CTP + H+ => 4-(cytidine 5'-diphospho)-2-C-methyl-D-erythritol + Diphosphate  (cytosol)
   Genes: G_ST2767727513 or ST2767728488

9. 4-(cytidine 5'-diphospho)-2-C-methyl-D-erythritol kinase, EC 2.7.1.148
   4-(cytidine 5'-diphospho)-2-C-methyl-D-erythritol + ATP => 2-phospho-4-(cytidine 5'-diphospho)-2-C-methyl-D-erythritol + ADP + H+  (cytosol)
   Genes: ST2767727856

10. 2-C-methyl-D-erythritol 2,4-cyclodiphosphate synthase, EC 4.6.1.12
   2-phospho-4-(cytidine 5'-diphospho)-2-C-methyl-D-erythritol => 2-C-methyl-D-erythritol 2,4-cyclodiphosphate + CMP  (cytosol)
   Genes: ST2767727514

11. 2C-methyl-D-erythritol 2,4 cyclodiphosphate dehydratase
   2-C-methyl-D-erythritol 2,4-cyclodiphosphate + NADH => 1-hydroxy-2-methyl-2-(E)-butenyl 4-diphosphate + H2O + NAD+  (cytosol)
   Genes: ST2767725315

12. 1-hydroxy-2-methyl-2-(E)-butenyl 4-diphosphate reductase (dmpp), EC 1.17.1.2
   H+ + 1-hydroxy-2-methyl-2-(E)-butenyl 4-diphosphate + NADH => Dimethylallyl diphosphate + H2O + NAD+  (cytosol)
   Genes: G_ST2767726072 or ST2767729137

13. Dimethylallyltranstransferase, EC 2.5.1.1
   Dimethylallyl diphosphate + Isopentenyl diphosphate => Geranyl diphosphate + Diphosphate  (cytosol)
   Genes: G_ST2767726533 or ST2767730098 or ST2767731421

14. Geranyltranstransferase, EC 2.5.1.10
   Geranyl diphosphate + Isopentenyl diphosphate => Farnesyl diphosphate + Diphosphate  (cytosol)
   Genes: G_ST2767723500 or ST2767724230 or ST2767726533

15. Octaprenyl pyrophosphate synthase, EC 2.5.1.90
   Farnesyl diphosphate + 5 Isopentenyl diphosphate => All-trans-Octaprenyl diphosphate + 5 Diphosphate  (cytosol)
   Genes: ST2767726533

16. 1,4-dihydroxy-2-naphthoate octaprenyltransferase, EC 2.5.1.74
   1,4-Dihydroxy-2-naphthoate + H+ + All-trans-Octaprenyl diphosphate => 2-Demethylmenaquinol 8 + CO2 + Diphosphate  (cytosol)
   Genes: G_ST2767726594 and ST2767726595

17. S-adenosylmethione:2-demthylmenaquinole methyltransferase (menaquinone 8), EC 2.1.1.163
   2-Demethylmenaquinol 8 + S-Adenosyl-L-methionine => S-Adenosyl-L-homocysteine + H+ + Menaquinol 8  (cytosol)
   Genes: G_ST2767724525 or ST2767727772

18. Hydroxybenzoate octaprenyltransferase, EC 2.5.1.39
   4-Hydroxybenzoate + All-trans-Octaprenyl diphosphate => 3-Octaprenyl-4-hydroxybenzoate + Diphosphate  (cytosol)

19. Octaprenyl-hydroxybenzoate decarboxylase, EC 4.1.1.98
   3-Octaprenyl-4-hydroxybenzoate + H+ => 2-Octaprenylphenol + CO2  (cytosol)
   Genes: G_ST2767726594 or ST2767726596

20. 2-Octaprenylphenol hydroxylase
   2-Octaprenylphenol + 0.5 O2 => 2-Octaprenyl-6-hydroxyphenol  (cytosol)
   Genes: ST2767723446

21. Undecaprenyl diphosphate synthase, EC 2.5.1, 2.5.1.31, 2.5.1.
   Farnesyl diphosphate + 8 Isopentenyl diphosphate => 8 Diphosphate + Undecaprenyl diphosphate  (cytosol)
   Genes: ST2767730423

22. Isopentenyl-diphosphate D-isomerase, EC 5.3.3.2
   Isopentenyl diphosphate <=> Dimethylallyl diphosphate  (cytosol)
   Genes: G_ST2767724241 or ST2767729507 or ST2767731332

23. 1-hydroxy-2-methyl-2-(E)-butenyl 4-diphosphate reductase (ipdp), EC 1.17.1.2
   H+ + 1-hydroxy-2-methyl-2-(E)-butenyl 4-diphosphate + NADH => H2O + Isopentenyl diphosphate + NAD+  (cytosol)
   Genes: G_ST2767726072 or ST2767729137

24. Pyridoxine 5'-phosphate synthase
   1-deoxy-D-xylulose 5-phosphate + NAD+ + O-Phospho-4-hydroxy-L-threonine => CO2 + H+ + 2 H2O + NADH + Pyridoxine 5'-phosphate + Phosphate  (cytosol)

25. Pyridoxine 5'-phosphate oxidase, EC 1.4.3.5
   O2 + Pyridoxine 5'-phosphate => Hydrogen peroxide + Pyridoxal 5'-phosphate  (cytosol)
   Genes: ST2767727637

26. D-alanine transaminase
   D-Alanine + Pyridoxal 5'-phosphate => Pyridoxamine 5'-phosphate + Pyruvate  (cytosol)
   Genes: G_ST2767726287 or ST2767726737 or (G_ST2767726287 and ST2767726737)

27. Hypothetical enyme, EC 3.1.3.74
   H2O + Pyridoxamine 5'-phosphate => Phosphate + Pyridoxamine  (cytosol)
   Genes: ST2767728170

28. Pyridoxamine 5'-phosphate oxidase, EC 1.4.3.5
   H2O + O2 + Pyridoxamine 5'-phosphate => Hydrogen peroxide + Ammonium + Pyridoxal 5'-phosphate  (cytosol)
   Genes: ST2767727637

29. Alanine transaminase
   L-Alanine + Pyridoxal 5'-phosphate => Pyridoxamine 5'-phosphate + Pyruvate  (cytosol)
   Genes: G_ST2767726287 or ST2767726737 or (G_ST2767726287 and ST2767726737)

30. Pyridoxal 5-phosphate phosphatase, EC 3.1.3.74
   H2O + Pyridoxal 5'-phosphate => Phosphate + Pyridoxal  (cytosol)
   Genes: G_ST2767726535 or ST2767727224 or ST2767727236 or ST2767728170

31. Pyridoxal kinase, EC 2.7.1.35
   ATP + Pyridoxal => ADP + H+ + Pyridoxal 5'-phosphate  (cytosol)

32. Pyridoxine 5-phosphate phosphatase, EC 3.1.3.74
   H2O + Pyridoxine 5'-phosphate => Phosphate + Pyridoxine  (cytosol)
   Genes: G_ST2767726535 or ST2767727224 or ST2767728170

33. Thiazole phosphate synthesis
   ATP + L-Cysteine + 1-deoxy-D-xylulose 5-phosphate + L-Tyrosine => 4-Methyl-5-(2-phosphoethyl)-thiazole + L-Alanine + AMP + CO2 + H+ + H2O + Diphosphate + 4-Hydroxy-benzyl alcohol  (cytosol)
   Genes: G_ST2767723290 or ST2767724520 or ST2767728996 or ST2767728998 or ST2767731729

34. Thiamine-phosphate diphosphorylase, EC 2.5.1.3
   2-Methyl-4-amino-5-hydroxymethylpyrimidine diphosphate + 4-Methyl-5-(2-phosphoethyl)-thiazole + H+ => Diphosphate + Thiamin monophosphate  (cytosol)
   Genes: G_ST2767725457 or ST2767729002

35. Thiamine-phosphate kinase, EC 2.7.4.16
   ATP + Thiamin monophosphate => ADP + Thiamine diphosphate  (cytosol)
   Genes: ST2767725458

36. Acidphosphatase, EC 3.1.3.2
   2 H2O + Thiamine diphosphate => H+ + 2 Phosphate + Thiamin  (cytosol)
   Genes: ST2767728016

37. Thiamine kinase, EC 2.7.1.89
   ATP + Thiamin => ADP + H+ + Thiamin monophosphate  (cytosol)
   Genes: ST2767729524

38. Gamma-glutamylcysteine synthetase, EC 6.3.2.2
   ATP + L-Cysteine + L-Glutamate => ADP + Gamma-L-Glutamyl-L-cysteine + H+ + Phosphate  (cytosol)
   Genes: ST2767723977

39. Glutathione synthetase, EC 6.3.2.3
   ATP + Gamma-L-Glutamyl-L-cysteine + Glycine => ADP + Reduced glutathione + H+ + Phosphate  (cytosol)

40. Formaldehyde glutathione ligase (spontaneous), EC 4.4.1.22
   Formaldehyde + Reduced glutathione <=> Hydroxymethylglutathione  (cytosol)
   Genes: none (spontaneous)

41. Formaldehyde dehydrogenase, EC 1.1.1, 1.1.1.284
   Hydroxymethylglutathione + NAD+ <=> S-Formylglutathione + H+ + NADH  (cytosol)
   Genes: ST2767729481

42. S-Formylglutathione hydralase, EC 3.1.2.12
   S-Formylglutathione + H2O => Formate + Reduced glutathione + H+  (cytosol)

43. Glutathione oxidoreductase, EC 1.8.1.7
   Oxidized glutathione + H+ + NADPH <=> 2 Reduced glutathione + NADP+  (cytosol)
   Genes: ST2767728249

44. Glutamyl-tRNA synthetase, EC 6.1.1.24
   ATP + L-Glutamate + TRNA (Glu) => AMP + L-Glutamyl-tRNA(Glu) + Diphosphate  (cytosol)

45. Glutamyl-tRNA reductase, EC 1.2.1.70
   L-Glutamyl-tRNA(Glu) + H+ + NADPH => L-Glutamate 1-semialdehyde + NADP+ + TRNA (Glu)  (cytosol)
   Genes: ST2767726677

46. Glutamate-1-semialdehyde aminotransferase, EC 5.4.3.8
   L-Glutamate 1-semialdehyde <=> 5-Amino-4-oxopentanoate  (cytosol)
   Genes: G_ST2767726615 or ST2767731394

47. Porphobilinogen synthase, EC 4.2.1.24
   2 5-Amino-4-oxopentanoate => H+ + 2 H2O + Porphobilinogen  (cytosol)
   Genes: G_ST2767724616 or ST2767726673

48. Hydroxymethylbilane synthase, EC 4.3.1.8
   H2O + 4 Porphobilinogen => Hydroxymethylbilane + 4 Ammonium  (cytosol)
   Genes: G_ST2767726676 or ST2767730911

49. Uroporphyrinogen-III synthase, EC 4.2.1.75
   Hydroxymethylbilane => H2O + Uroporphyrinogen III  (cytosol)
   Genes: ST2767726675

50. Uroporphyrinogen methyltransferase, EC 2.1.1.107
   2 S-Adenosyl-L-methionine + Uroporphyrinogen III => 2 S-Adenosyl-L-homocysteine + Dihydrosirohydrochlorin + H+  (cytosol)
   Genes: ST2767729670

51. Sirohydrochlorin dehydrogenase (NAD), EC 1.3.1.76
   Dihydrosirohydrochlorin + NAD+ => H+ + NADH + Sirohydrochlorin  (cytosol)
   Genes: ST2767729670

52. Sirohydrochlorin ferrochelatase, EC 4.99.1.4
   Fe2+ + Sirohydrochlorin => 3 H+ + Siroheme  (cytosol)
   Genes: ST2767729670

53. SHCHD3
   Dihydrosirohydrochlorin + NAD+ => H+ + NADH + Sirohydrochlorin 2  (cytosol)
   Genes: ST2767729670

54. Uroporphyrinogen decarboxylase (uroporphyrinogen III), EC 4.1.1.37
   4 H+ + Uroporphyrinogen III => 4 CO2 + Coproporphyrinogen III  (cytosol)
   Genes: ST2767724935

55. Coproporphyrinogen oxidase (O2 required), EC 1.3.3.3
   Coproporphyrinogen III + 2 H+ + O2 => 2 CO2 + 2 H2O + Protoporphyrinogen IX  (cytosol)
   Genes: G_ST2767723487 or ST2767728526

56. Protoporphyrinogen oxidase (aerobic), EC 1.3.3.4
   1.5 O2 + Protoporphyrinogen IX => 3 H2O + Protoporphyrin  (cytosol)
   Genes: G_ST2767724930 or ST2767725726

57. Ferrochelatase, EC 4.99.1.1
   Fe2+ + Protoporphyrin => 2 H+ + Protoheme  (cytosol)
   Genes: ST2767725100

58. Oxygen Independent coproporphyrinogen-III oxidase, EC 1.3.99.22
   2 S-Adenosyl-L-methionine + Coproporphyrinogen III => 2 CO2 + 2 5'-Deoxyadenosine + 2 L-Methionine + Protoporphyrinogen IX  (cytosol)
   Genes: ST2767723487

59. 5'-deoxyadenosine nuclosidase
   5'-Deoxyadenosine + H2O => 5'-deoxyribose + Adenine  (cytosol)

60. O-Phospho-4-hydroxy-L-threonine:2-oxoglutarate aminotransferase, EC 2.6.1.52
   L-Glutamate + 2-Oxo-3-hydroxy-4-phosphobutanoate <=> 2-Oxoglutarate + O-Phospho-4-hydroxy-L-threonine  (cytosol)
   Genes: ST2767727612

61. 4-Hydroxy-L-threonine synthase, EC 4.2.3.1
   H2O + O-Phospho-4-hydroxy-L-threonine => 4-Hydroxy-L-threonine + Phosphate  (cytosol)
   Genes: ST2767725734

62. 4-Hydroxy-L-threonine kinase, EC 2.7.1
   4-Hydroxy-L-threonine + ATP => ADP + H+ + O-Phospho-4-hydroxy-L-threonine  (cytosol)

63. S-adenosylmethione:2-demethylmenaquinone methyltransferase
   2-Demethylmenaquinone 8 + S-Adenosyl-L-methionine => S-Adenosyl-L-homocysteine + H+ + Menaquinone 8  (cytosol)
   Genes: ST2767727772

64. 4-amino-2-methyl-5-phosphomethylpyrimidine synthetase
   5-amino-1-(5-phospho-D-ribosyl)imidazole + H2O => 4-Amino-2-methyl-5-phosphomethylpyrimidine + 2 Formate + 4 H+  (cytosol)
   Genes: ST2767727214

65. Phosphomethylpyrimidine kinase, EC 2.7.4.7
   4-Amino-2-methyl-5-phosphomethylpyrimidine + ATP => 2-Methyl-4-amino-5-hydroxymethylpyrimidine diphosphate + ADP  (cytosol)
   Genes: ST2767725457

66. 4-amino-2-methyl-5-phosphomethylpyrimidine synthetase
   5-amino-1-(5-phospho-D-ribosyl)imidazole + H2O + NAD+ => 4-Amino-2-methyl-5-phosphomethylpyrimidine + 2 Formate + 3 H+ + NADH  (cytosol)
   Genes: ST2767727214

67. 5-amino-6-(5-phosphoribosylamino)uracil reductase, EC 1.1.1.193
   5-Amino-6-(5'-phosphoribosylamino)uracil + H+ + NADPH => 5-Amino-6-(5'-phosphoribitylamino)uracil + NADP+  (cytosol)
   Genes: ST2767724912

68. Pyrimidine phosphatase, EC 3.1.3.-
   5-Amino-6-(5'-phosphoribitylamino)uracil + H2O => 4-(1-D-Ribitylamino)-5-aminouracil + Phosphate  (cytosol)

69. Riboflavin synthase, EC 2.5.1.78
   4-(1-D-Ribitylamino)-5-aminouracil + 3,4-dihydroxy-2-butanone 4-phosphate => 6,7-Dimethyl-8-(1-D-ribityl)lumazine + 2 H2O + Phosphate  (cytosol)
   Genes: G_ST2767729788 and ST2767729791

70. Riboflavin synthase, EC 2.5.1.9
   2 6,7-Dimethyl-8-(1-D-ribityl)lumazine => 4-(1-D-Ribitylamino)-5-aminouracil + Riboflavin  (cytosol)
   Genes: G_ST2767729788 and ST2767729791

71. Flavin reductase, EC 1.5.1.41
   H+ + NADPH + Riboflavin => NADP+ + Reduced riboflavin  (cytosol)
   Genes: ST2767723743

72. Riboflavin kinase, EC 2.7.1.26
   ATP + Riboflavin => ADP + FMN + H+  (cytosol)
   Genes: G_ST2767725299 or ST2767729550

73. FMN adenylyltransferase, EC 2.7.7.2
   ATP + FMN + H+ => FAD + Diphosphate  (cytosol)
   Genes: ST2767725299

74. FMN reductase, EC 1.5.1.42
   FMN + H+ + NADH => Reduced FMN + NAD+  (cytosol)
   Genes: G_ST2767729287 or ST2767731741

75. FMN reductase, EC 1.5.1.39
   FMN + H+ + NADPH => Reduced FMN + NADP+  (cytosol)
   Genes: G_ST2767723743 or ST2767731741

76. Aspartate 1-decarboxylase, EC 4.1.1.15
   L-Aspartate + H+ => Beta-Alanine + CO2  (cytosol)
   Genes: G_ST2767724049 or ST2767728250

77. Pantothenate synthase, EC 6.3.2.1
   Beta-Alanine + ATP + (R)-Pantoate => AMP + H+ + (R)-Pantothenate + Diphosphate  (cytosol)
   Genes: G_ST2767726735 or ST2767729416

78. Pantothenate kinase, EC 2.7.1.33
   ATP + (R)-Pantothenate => D-4'-Phosphopantothenate + ADP + H+  (cytosol)
   Genes: G_ST2767726217 or ST2767726397 or ST2767726732

79. Phosphopantothenate-cysteine ligase, EC 6.3.2.5
   D-4'-Phosphopantothenate + CTP + L-Cysteine => N-((R)-4-Phosphopantothenoyl)-L-cysteine + CMP + H+ + Diphosphate  (cytosol)
   Genes: G_ST2767723714 or ST2767727348 or ST2767729751

80. Phosphopantothenoylcysteine decarboxylase, EC 4.1.1.36
   N-((R)-4-Phosphopantothenoyl)-L-cysteine + H+ => CO2 + Pantetheine 4'-phosphate  (cytosol)
   Genes: G_ST2767723714 or ST2767727348 or ST2767729751

81. Pantetheine-phosphate adenylyltransferase, EC 2.7.7.3
   ATP + H+ + Pantetheine 4'-phosphate => Dephospho-CoA + Diphosphate  (cytosol)
   Genes: ST2767725450

82. Dephospho-CoA kinase, EC 2.7.1.24
   ATP + Dephospho-CoA => ADP + CoA + H+  (cytosol)
   Genes: ST2767729139

83. L-aspartate oxidase, EC 1.5.99
   L-Aspartate + Fumarate => H+ + Iminoaspartate + Succinate  (cytosol)
   Genes: ST2767726734

84. Quinolinate synthase, EC 2.5.1.72
   Dihydroxyacetone phosphate + Iminoaspartate => 2 H2O + Phosphate + Quinolinate  (cytosol)
   Genes: ST2767728943

85. Nicotinate-nucleotide diphosphorylase (carboxylating), EC 2.4.2.19
   2 H+ + 5-Phospho-alpha-D-ribose 1-diphosphate + Quinolinate => CO2 + Nicotinate D-ribonucleotide + Diphosphate  (cytosol)
   Genes: ST2767726733

86. Biotin synthase, EC 2.8.1.6
   Dethiobiotin + 2 Sulfur <=> Biotin + Hydrogen sulfide  (cytosol)
   Genes: ST2767730000

87. Cobinamide adenyltransferase, EC 2.5.1.17
   ATP + Cobinamide + H+ <=> Adenosyl cobinamide + Inorganic triphosphate  (cytosol)
   Genes: ST2767729308

88. Cob(I)alamin adenosyltransferase, EC 2.5.1.17
   ATP + Cob(I)alamin + H+ <=> Adenosylcobalamin + Inorganic triphosphate  (cytosol)
   Genes: ST2767729308

89. Cobinamide adenyltransferase
   ATP + Cobinamide + H2O => Adenosyl cobinamide + Phosphate + Diphosphate  (cytosol)

90. Cob(I)alamin adenosyltransferase, EC 2.5.1.17
   ATP + Cob(I)alamin + H2O => Adenosylcobalamin + Phosphate + Diphosphate  (cytosol)

91. Cyclic pyranopterin monophosphate synthase, EC 4.1.99.18
   GTP + H2O => Cyclic pyranopterin monophosphate + Diphosphate  (cytosol)
   Genes: (G_ST2767724478 and ST2767727821) or (G_ST2767727821 and ST2767729349)

92. Molybdopterin synthase
   Cyclic pyranopterin monophosphate + Cu2+ + 2 MoaD Protein with thiocarboxylate => 5 H+ + 2 MoaD Protein with carboxylate + Molybdopterin  (cytosol)
   Genes: G_ST2767725882 or ST2767728136

93. Molybdopterin synthase sulfurylase
   ATP + H+ + MoaD Protein with carboxylate => MoaD Protein with bound AMP + Diphosphate  (cytosol)

94. MoaD sulfuration (nadh, assumed)
   IscS with bound sulfur + MoaD Protein with bound AMP + NADH => AMP + IscS sulfur acceptor protein + MoaD Protein with thiocarboxylate + NAD+  (cytosol)
   Genes: ST2767723290

95. ISC Cysteine desulfuration
   L-Cysteine + IscS sulfur acceptor protein => L-Alanine + IscS with bound sulfur  (cytosol)
   Genes: ST2767723290

96. ISC [2Fe-2S] regeneration
   [2Fe-1S] desulfurated iron-sulfur cluster + IscS with bound sulfur + IscU scaffold protein => 4 H+ + IscS sulfur acceptor protein + IscU with bound [2Fe-2S] cluster  (cytosol)
   Genes: ST2767723290

97. ISC [2Fe-2S] Synthesis II
   FADH2 + 2 Fe2+ + 2 IscS with bound sulfur + IscU with bound [2Fe-2S] cluster => FAD + 6 H+ + 2 IscS sulfur acceptor protein + IscU with two bound [2Fe-2S] clusters  (cytosol)
   Genes: ST2767723290

98. ISC [4Fe-4S] Reduction
   FADH2 + 2 H+ + IscU with two bound [2Fe-2S] clusters => FAD + IscU with bound [4Fe-4S] cluster  (cytosol)
   Genes: ST2767723290

99. ISC [4Fe-4S] Transfer
   4 H+ + IscU with bound [4Fe-4S] cluster => [4Fe-4S] iron-sulfur cluster + IscU scaffold protein  (cytosol)
   Genes: ST2767723290

100. Lipoate synthase
   [4Fe-4S] iron-sulfur cluster + 2 S-Adenosyl-L-methionine + H+ + NAD+ + Octanoate (protein bound) => [2Fe-2S] iron-sulfur cluster + 2 5'-Deoxyadenosine + 2 Fe2+ + Lipoate (protein bound) + 2 L-Methionine + NADH  (cytosol)
   Genes: ST2767728905

101. Biotin synthase
   [2Fe-2S] iron-sulfur cluster + S-Adenosyl-L-methionine + Dethiobiotin => [2Fe-1S] desulfurated iron-sulfur cluster + Biotin + 5'-Deoxyadenosine + H+ + L-Methionine  (cytosol)

102. SUF [2Fe-2S] regeneration
   [2Fe-1S] desulfurated iron-sulfur cluster + ATP + H2O + SufBCD scaffold complex + SufSE with bound sulfur => ADP + 5 H+ + Phosphate + SufBCD with bound [2Fe-2S] cluster + SufSE sulfur acceptor complex  (cytosol)
   Genes: (G_ST2767729227 and ST2767729229) or (G_ST2767728960 and ST2767729227 and ST2767729229) or (G_ST2767729226 and ST2767729227 and ST2767729229) or (G_ST2767728960 and ST2767729226 and ST2767729227 and ST2767729229)

103. SUF [2Fe-2S] Synthesis II
   ATP + FADH2 + 2 Fe2+ + H2O + SufBCD with bound [2Fe-2S] cluster + 2 SufSE with bound sulfur => ADP + FAD + 7 H+ + Phosphate + SufBCD with two bound [2Fe-2S] clusters + 2 SufSE sulfur acceptor complex  (cytosol)
   Genes: (G_ST2767729227 and ST2767729229) or (G_ST2767728960 and ST2767729227 and ST2767729229) or (G_ST2767729226 and ST2767729227 and ST2767729229) or (G_ST2767728960 and ST2767729226 and ST2767729227 and ST2767729229)

104. SUF [4Fe-4S] Reduction
   FADH2 + 2 H+ + SufBCD with two bound [2Fe-2S] clusters => FAD + SufBCD with bound [4Fe-4S] cluster  (cytosol)
   Genes: (G_ST2767729227 and ST2767729229) or (G_ST2767729226 and ST2767729227 and ST2767729229)

105. SUF [4Fe-4S] Transfer
   4 H+ + SufBCD with bound [4Fe-4S] cluster => [4Fe-4S] iron-sulfur cluster + SufBCD scaffold complex  (cytosol)
   Genes: G_ST2767729226 and ST2767729227 and ST2767729229

106. SUF Cysteine desulfuration
   L-Cysteine + SufSE sulfur acceptor complex => L-Alanine + SufSE with bound sulfur  (cytosol)
   Genes: ST2767728960

107. SUF [2Fe-2S] Transfer
   4 H+ + SufBCD with bound [2Fe-2S] cluster => [2Fe-2S] iron-sulfur cluster + SufBCD scaffold complex  (cytosol)
   Genes: G_ST2767729226 and ST2767729227 and ST2767729229

108. ISC [2Fe-2S] Transfer
   4 H+ + IscU with bound [2Fe-2S] cluster => [2Fe-2S] iron-sulfur cluster + IscU scaffold protein  (cytosol)
   Genes: ST2767723290

109. Molybdopterin adenylyltransferase, EC 2.7.7.75
   ATP + H+ + Molybdopterin => Adenylated molybdopterin + Diphosphate  (cytosol)
   Genes: ST2767727822

110. Bis-molybdenum cofactor synthase
   Molybdenum cofactor + Adenylated molybdopterin => AMP + Bis-molybdenum cofactor + Cu2+  (cytosol)
   Genes: G_ST2767723870 or ST2767727081 or ST2767727820

111. Bis-molybdopterin guanine dinucleotide synthase (single GDP)
   Bis-molybdenum cofactor + GTP + H+ => Bis-molybdopterin mono-guanine dinucleotide + Diphosphate  (cytosol)
   Genes: ST2767724703

112. Bis-molybdopterin guanine dinucleotide synthase
   Bis-molybdopterin mono-guanine dinucleotide + GTP + H+ => Bis-molybdopterin guanine dinucleotide + Diphosphate  (cytosol)
   Genes: ST2767724703

113. Molybdenum cofactor synthase
   2 H+ + Molybdate + Adenylated molybdopterin => AMP + Cu2+ + H2O + Molybdenum cofactor  (cytosol)
   Genes: G_ST2767723870 or ST2767727081 or ST2767727820

114. 3,4-Dihydroxy-2-butanone-4-phosphate synthase, EC 4.1.99.12
   D-Ribulose 5-phosphate => 3,4-dihydroxy-2-butanone 4-phosphate + Formate + H+  (cytosol)
   Genes: G_ST2767724344 or ST2767727398

115. Erythrose 4-phosphate dehydrogenase, EC 1.2.1.72
   D-Erythrose 4-phosphate + H2O + NAD+ <=> 4-Phospho-D-erythronate + 2 H+ + NADH  (cytosol)
   Genes: ST2767731114

116. Erythronate 4-phosphate (4per) dehydrogenase, EC 1.1.1.290
   4-Phospho-D-erythronate + NAD+ <=> H+ + NADH + 2-Oxo-3-hydroxy-4-phosphobutanoate  (cytosol)

117. FAD reductase, EC 1.5.1.45
   FAD + H+ + NADH => FADH2 + NAD+  (cytosol)
   Genes: ST2767723424

118. FAD reductase, EC 1.5.1.45
   FAD + H+ + NADPH => FADH2 + NADP+  (cytosol)
   Genes: ST2767723743

119. Glutathione hydralase (periplasmic), EC 3.4.19, 3.4.19.13
   Reduced glutathione + H2O => Cys-Gly + L-Glutamate  (periplasm)
   Genes: ST2767724602

120. GTP cyclohydrolase I, EC 3.5.4.16
   GTP + H2O => 2-Amino-4-hydroxy-6-(erythro-1,2,3-trihydroxypropyl)dihydropteridine triphosphate + Formate + H+  (cytosol)
   Genes: ST2767726754

121. Dihydroneopterin triphosphate pyrophosphatase, EC 3.6.1.67
   2-Amino-4-hydroxy-6-(erythro-1,2,3-trihydroxypropyl)dihydropteridine triphosphate + H2O => Dihydroneopterin monophosphate + H+ + Diphosphate  (cytosol)
   Genes: G_ST2767725752 or ST2767726011 or ST2767726547 or ST2767727261

122. Dihydroneopterin monophosphate dephosphorylase, EC 3.6.1.-
   Dihydroneopterin monophosphate + H2O => Dihydroneopterin + Phosphate  (cytosol)
   Genes: G_ST2767726547 or ST2767726838 or ST2767732077

123. Dihydroneopterin aldolase reversible, EC 4.1.2.25
   Dihydroneopterin <=> 6-hydroxymethyl dihydropterin + Glycolaldehyde  (cytosol)
   Genes: ST2767726751

124. 6-hydroxymethyl-dihydropterin pyrophosphokinase, EC 2.7.6.3
   6-hydroxymethyl dihydropterin + ATP => 6-hydroxymethyl-dihydropterin pyrophosphate + AMP + H+  (cytosol)
   Genes: ST2767726752

125. GTP diphosphokinase, EC 2.7.6.5
   ATP + GTP => AMP + Guanosine 3'-diphosphate 5'-triphosphate + H+  (cytosol)
   Genes: ST2767729716

126. Guanosine 3'-diphosphate 5'-triphosphate 3'-diphosphatase, EC 3.1.7.2
   Guanosine 3'-diphosphate 5'-triphosphate + H2O => GTP + Diphosphate  (cytosol)
   Genes: ST2767727905

127. Guanosine-5'-triphosphate,3'-diphosphate diphosphatase, EC 3.6.1.40
   Guanosine 3'-diphosphate 5'-triphosphate + H2O => H+ + Phosphate + Guanosine 3',5'-bis(diphosphate)  (cytosol)
   Genes: ST2767727911

128. Guanosine-3',5'-bis(diphosphate) 3'-diphosphatase, EC 3.1.7.2
   H2O + Guanosine 3',5'-bis(diphosphate) => GDP + Diphosphate  (cytosol)
   Genes: ST2767727905

129. Hydroxymethylpyrimidine kinase (ATP), EC 2.7.1.49
   4-Amino-5-hydroxymethyl-2-methylpyrimidine + ATP => 4-Amino-2-methyl-5-phosphomethylpyrimidine + ADP + H+  (cytosol)
   Genes: G_ST2767725457 or ST2767728694

130. Isochorismate synthase, EC 5.4.4.2
   Chorismate <=> Isochorismate  (cytosol)
   Genes: ST2767724502

131. Isochorismatase, EC 3.3.2.1
   H2O + Isochorismate => 2,3-Dihydro-2,3-dihydroxybenzoate + Pyruvate  (cytosol)
   Genes: ST2767724503

132. 2,3-dihydro-2,3-dihydroxybenzoate dehydrogenase, EC 1.3.1.28
   2,3-Dihydro-2,3-dihydroxybenzoate + NAD+ <=> 2,3-Dihydroxybenzoate + H+ + NADH  (cytosol)
   Genes: ST2767724504

133. 2,3-dihydroxybenzoate adenylate synthase, EC 2.7.7.58
   2,3-Dihydroxybenzoate + ATP + H+ => (2,3-Dihydroxybenzoyl)adenylate + Diphosphate  (cytosol)
   Genes: ST2767724501

134. Enterochelin synthase
   3 (2,3-Dihydroxybenzoyl)adenylate + 3 L-seryl-AMP => 6 AMP + Enterochelin + 9 H+  (cytosol)
   Genes: G_ST2767724313 or ST2767725368 or ST2767728207

135. Enterochelin synthase
   3 (2,3-Dihydroxybenzoyl)adenylate + 3 L-seryl-AMP => 6 AMP + Enterochelin + 6 H+  (cytosol)
   Genes: ST2767725368

136. Lipoyl(octanoyl) transferase
   H+ + Octanoyl-ACP (n-C8:0ACP) => Acyl carrier protein + Octanoate (protein bound)  (cytosol)
   Genes: ST2767728906

137. 3-methyl-2-oxobutanoate hydroxymethyltransferase, EC 2.1.2.11
   3-Methyl-2-oxobutanoate + H2O + 5,10-Methylenetetrahydrofolate => 2-Dehydropantoate + 5,6,7,8-Tetrahydrofolate  (cytosol)
   Genes: ST2767728848

138. 2-dehydropantoate 2-reductase, EC 1.1.1.169
   2-Dehydropantoate + H+ + NADPH => NADP+ + (R)-Pantoate  (cytosol)
   Genes: G_ST2767725519 or ST2767728738

139. NAD diphosphatase, EC 3.6.1.9
   H2O + NAD+ => AMP + 2 H+ + NMN  (cytosol)
   Genes: G_ST2767725542 or ST2767725898

140. NAD kinase, EC 2.7.1.23
   ATP + NAD+ => ADP + H+ + NADP+  (cytosol)
   Genes: G_ST2767723397 or ST2767729394

141. Nicotinamidase, EC 3.5.1.19
   H2O + Nicotinamide => Nicotinate + Ammonium  (cytosol)
   Genes: G_ST2767723664 or ST2767723930 or ST2767728099

142. Octanoate non-lipoylated apo domain ligase
   ATP + H+ + Octanoate (n-C8:0) => AMP + Octanoate (protein bound) + Diphosphate  (cytosol)
   Genes: ST2767724586

143. Ribosylnicotinamide kinase, EC 2.7.1.22
   ATP + N Ribosylnicotinamide C11H15N2O5 => ADP + H+ + NMN  (cytosol)
   Genes: ST2767731551

144. (L-seryl)adenylate synthase
   ATP + H+ + L-Serine <=> Diphosphate + L-seryl-AMP  (cytosol)
   Genes: ST2767724496

145. O-succinylbenzoate-CoA synthase, EC 4.2.1.113
   2-Succinyl-6-hydroxy-2,4-cyclohexadiene-1-carboxylate => H2O + O-Succinylbenzoate  (cytosol)
   Genes: ST2767728083

146. O-succinylbenzoate-CoA ligase, EC 6.2.1.26
   ATP + CoA + O-Succinylbenzoate => AMP + Diphosphate + O-Succinylbenzoyl-CoA  (cytosol)
   Genes: ST2767724995

Genes: ST2767725734, G_ST2767729682, ST2767730227, G_ST2767728988, ST2767729682, G_ST2767727117, G_ST2767726287, ST2767726737, G_ST2767724525, ST2767727772, ST2767727214, ST2767724912, G_ST2767724049, ST2767728250, ST2767726734, G_ST2767723870, ST2767727081, ST2767727820, ST2767724703, ST2767730000, ST2767729308, ST2767727856, G_ST2767724478, ST2767727821, G_ST2767727821, ST2767729349, G_ST2767723487, ST2767728526, ST2767723487, G_ST2767724344, ST2767727398, ST2767724504, ST2767724501, ST2767728456, G_ST2767726594, ST2767726595, ST2767726751, G_ST2767725958, ST2767726749, G_ST2767726533, ST2767730098, ST2767731421, G_ST2767726072, ST2767729137, G_ST2767726547, ST2767726838, ST2767732077, G_ST2767725752, ST2767726011, ST2767726547, ST2767727261, ST2767729139, G_ST2767725519, ST2767728738, ST2767725317, ST2767724945, ST2767731114, G_ST2767724313, ST2767725368, ST2767728207, ST2767723424, ST2767723743, ST2767729481, ST2767725100, ST2767725299, G_ST2767729287, ST2767731741, G_ST2767723743, G_ST2767726615, ST2767731394, ST2767727905, ST2767723977, ST2767726677, G_ST2767723500, ST2767724230, ST2767726533, ST2767728249, ST2767724602, ST2767726754, ST2767727911, ST2767729716, G_ST2767726676, ST2767730911, G_ST2767725457, ST2767728694, ST2767726752, ST2767728170, ST2767723290, ST2767724502, ST2767724503, G_ST2767724241, ST2767729507, ST2767731332, ST2767728906, ST2767728905, ST2767725315, ST2767727514, G_ST2767727513, ST2767728488, ST2767728848, ST2767727822, G_ST2767725882, ST2767728136, G_ST2767725542, ST2767725898, G_ST2767723397, ST2767729394, G_ST2767723664, ST2767723930, ST2767728099, ST2767726733, ST2767724586, ST2767727612, ST2767726596, ST2767723446, G_ST2767726735, ST2767729416, ST2767727637, G_ST2767726535, ST2767727224, ST2767725457, G_ST2767726217, ST2767726397, ST2767726732, G_ST2767724616, ST2767726673, G_ST2767723714, ST2767727348, ST2767729751, G_ST2767724930, ST2767725726, ST2767725450, ST2767727236, ST2767728943, G_ST2767725299, ST2767729550, G_ST2767729788, ST2767729791, ST2767731551, G_ST2767729227, ST2767729229, G_ST2767728960, ST2767729227, G_ST2767729226, ST2767729226, ST2767728960, ST2767724496, ST2767729670, ST2767724995, ST2767728083, ST2767728016, G_ST2767723290, ST2767724520, ST2767728996, ST2767728998, ST2767731729, ST2767729524, ST2767725458, ST2767729002, ST2767730423, ST2767726675, ST2767724935

Subsystem: Cofactor and Prosthetic Group Biosynthesis